One subsystem of Generic genome-scale metabolic model of Homo sapiens (QuantitativeBiology/ai-hackathon-humangem), a genome-scale metabolic model of Homo sapiens: 20 reactions and 37 genes.

- chylomicron => chylomicron remnant + 77243 TAG-chylomicron pool in the extracellular. lipoprotein lipase (chylomicron) (EC 3.1.1.34, 3.1.1.23), encoded by MGLL or ABHD12 or SDC1 or ABHD6 or LPL or GPIHBP1. PMID 3942763, 1279089, 5057882, 8728311, 16200213.
- H2O + TAG-chylomicron pool => 1,2-diacylglycerol-chylomicron pool + fatty acid-chylomicron pool in the extracellular. triacylglycerol acylhydrolase (EC 3.1.1.34), encoded by LPL.
- 1,2-diacylglycerol-chylomicron pool + H2O => 1-acylglycerol-chylomicron pool + fatty acid-chylomicron pool in the extracellular. 1,2-diacyl-sn-glycerol acylhydrolase (EC 3.1.1.3), encoded by PNPLA4 or LIPE or PNPLA3 or LIPG or AADAC or DAGLA or DAGLB or LIPC or CEL or PNLIP or PNPLA2 or LIPF or PNLIPRP1 or PNLIPRP3 or PNLIPRP2. PMID 11040182, 1379598, 11812220, 15224187.
- 1-acylglycerol-chylomicron pool + H2O => fatty acid-chylomicron pool + glycerol in the cytosol. 1-acylglycerol acylhydrolase (EC 3.1.1.23), encoded by MGLL or ABHD12 or ABHD6. PMID 2318975, 15272052, 8526865, 889853, 9341166.
- 1,2-diacylglycerol-LD-PI pool + H2O => 1-acylglycerol-LD-PI pool + H+ + fatty acid pool in the cytosol. 1,2-diacyl-sn-glycerol acylhydrolase (EC 3.1.1.3), encoded by PNPLA4 or LIPE or PNPLA3 or LIPG or AADAC or DAGLA or DAGLB or LIPC or CEL or PNLIP or PNPLA2 or LIPF or PNLIPRP1 or PNLIPRP3 or PNLIPRP2. PMID 11812220, 15224187.
- 1-acylglycerol-LD-PI pool + H2O => glycerol + H+ + fatty acid pool in the cytosol. 1-acylglycerol acylhydrolase (EC 3.1.1.23), encoded by MGLL or ABHD12 or ABHD6. PMID 15272052, 8526865, 889853, 9341166.
- 1,2-diacylglycerol-LD-PC pool + H2O => 1-acylglycerol-LD-PC pool + H+ + fatty acid pool in the cytosol. 1,2-diacyl-sn-glycerol acylhydrolase (EC 3.1.1.3), encoded by PNPLA4 or LIPE or PNPLA3 or LIPG or AADAC or DAGLA or DAGLB or LIPC or CEL or PNLIP or PNPLA2 or LIPF or PNLIPRP1 or PNLIPRP3 or PNLIPRP2. PMID 11812220, 15224187.
- 1-acylglycerol-LD-PC pool + H2O => glycerol + H+ + fatty acid pool in the cytosol. 1-acylglycerol acylhydrolase (EC 3.1.1.23), encoded by MGLL or ABHD12 or ABHD6. PMID 15272052, 8526865, 889853, 9341166.
- 1,2-diacylglycerol-LD-PE pool + H2O => 1-acylglycerol-LD-PE pool + H+ + fatty acid pool in the cytosol. 1,2-diacyl-sn-glycerol acylhydrolase (EC 3.1.1.3), encoded by PNPLA4 or LIPE or PNPLA3 or LIPG or AADAC or DAGLA or DAGLB or LIPC or CEL or PNLIP or PNPLA2 or LIPF or PNLIPRP1 or PNLIPRP3 or PNLIPRP2. PMID 11812220, 15224187.
- 1-acylglycerol-LD-PE pool + H2O => glycerol + H+ + fatty acid pool in the cytosol. 1-acylglycerol acylhydrolase (EC 3.1.1.23), encoded by MGLL or ABHD12 or ABHD6. PMID 15272052, 8526865, 889853, 9341166.
- 1,2-diacylglycerol-LD-PS pool + H2O => 1-acylglycerol-LD-PS pool + H+ + fatty acid pool in the cytosol. 1,2-diacyl-sn-glycerol acylhydrolase (EC 3.1.1.3), encoded by PNPLA4 or LIPE or PNPLA3 or LIPG or AADAC or DAGLA or DAGLB or LIPC or CEL or PNLIP or PNPLA2 or LIPF or PNLIPRP1 or PNLIPRP3 or PNLIPRP2. PMID 11812220, 15224187.
- 1-acylglycerol-LD-PS pool + H2O => glycerol + H+ + fatty acid pool in the cytosol. 1-acylglycerol acylhydrolase (EC 3.1.1.23), encoded by MGLL or ABHD12 or ABHD6. PMID 15272052, 8526865, 889853, 9341166.
- 1,2-diacylglycerol-LD-SM pool + H2O => 1-acylglycerol-LD-SM pool + H+ + fatty acid pool in the cytosol. 1,2-diacyl-sn-glycerol acylhydrolase (EC 3.1.1.3), encoded by PNPLA4 or LIPE or PNPLA3 or LIPG or AADAC or DAGLA or DAGLB or LIPC or CEL or PNLIP or PNPLA2 or LIPF or PNLIPRP1 or PNLIPRP3 or PNLIPRP2. PMID 11812220, 15224187.
- 1-acylglycerol-LD-SM pool + H2O => glycerol + H+ + fatty acid pool in the cytosol. 1-acylglycerol acylhydrolase (EC 3.1.1.23), encoded by MGLL or ABHD12 or ABHD6. PMID 15272052, 8526865, 889853, 9341166.
- DHAP + acyl-CoA pool => acylglycerone-phosphate + CoA in the cytosol. Acyl-CoA:glycerone-phosphate O-acyltransferase (EC 2.3.1.42), encoded by GNPAT.
- 1,2-diacylglycerol-LD-TAG pool + ATP => ADP + H+ + phosphatidate-LD-TAG pool in the cytosol. ATP:1,2-diacylglycerol 3-phosphotransferase (EC 2.7.1.107), encoded by DGKG or DGKA or DGKD or DGKH or DGKB or DGKQ or DGKZ or DGKE or DGKI or DGKK.
- 1,2-diacylglycerol-LD-TAG pool + acyl-CoA pool => CoA + TAG-LD pool in the cytosol. acyl-CoA:1,2-diacyl-sn-glycerol O-acyltransferase (EC 2.3.1.20, 2.3.1.22), encoded by DGAT2 or MOGAT3 or MOGAT1 or MOGAT2 or DGAT1. PMID 9789033.
- H2O + TAG-LD pool => 1,2-diacylglycerol-LD-TAG pool + H+ + fatty acid pool in the cytosol. triacylglycerol acylhydrolase (EC 3.1.1.3), encoded by PNPLA4 or LIPE or PNPLA3 or LIPG or AADAC or DAGLA or DAGLB or LIPC or CEL or PNLIP or PNPLA2 or LIPF or PNLIPRP1 or PNLIPRP3 or PNLIPRP2. PMID 11812220, 15224187.
- 1,2-diacylglycerol-LD-TAG pool + H2O => 1-acylglycerol-LD-TG1 pool + H+ + fatty acid pool in the cytosol. 1,2-diacyl-sn-glycerol acylhydrolase (EC 3.1.1.3), encoded by PNPLA4 or LIPE or PNPLA3 or LIPG or AADAC or DAGLA or DAGLB or LIPC or CEL or PNLIP or PNPLA2 or LIPF or PNLIPRP1 or PNLIPRP3 or PNLIPRP2. PMID 11812220, 15224187.
- 1-acylglycerol-LD-TG1 pool + H2O => glycerol + H+ + fatty acid pool in the cytosol. 1-acylglycerol acylhydrolase (EC 3.1.1.23), encoded by MGLL or ABHD12 or ABHD6. PMID 15272052, 8526865, 889853, 9341166.

Genes: MGLL, ABHD12, SDC1, ABHD6, LPL, GPIHBP1, PNPLA4, LIPE, PNPLA3, LIPG, AADAC, DAGLA, DAGLB, LIPC, CEL, PNLIP, PNPLA2, LIPF, PNLIPRP1, PNLIPRP3, PNLIPRP2, DGKG, DGKA, DGKD, DGKH, DGKB, DGKQ, DGKZ, DGKE, DGKI, DGKK, DGAT2, MOGAT3, MOGAT1, MOGAT2, DGAT1, GNPAT

Subsystem: Acylglycerides metabolism